AGORA2 Escherichia coli KTE217: Ubiquinone and other terpenoid-quinone biosynthesis
Organism: Escherichia coli KTE217
28 reactions and 17 genes.

1. oxidoreductase (2OMMBOX), EC 1.14.13.-
   2-Octaprenyl-3-methyl-6-methoxy-1,4-benzoquinone + NADPH + O2 => H2O + NADP+ + 2-Octaprenyl-3-methyl-5-hydroxy-6-methoxy-1,4-benzoquinone  (cytosol)
   Genes: 1181763.3.1518_16.peg

2. 3-demethylubiquinone-9 3-o-methyltransferase (DMQMT2), EC 2.1.1.64
   S-Adenosyl-L-methionine + 2-Octaprenyl-3-methyl-5-hydroxy-6-methoxy-1,4-benzoquinone <=> S-Adenosyl-L-homocysteine + Ubiquinone-8  (cytosol)
   Genes: 1181763.3.3122_11.peg or 1181763.3.3122_11.peg

3. S-adenosylmethione,2-demthylmenaquinone methyltransferase (menaquinone 7) (AMMQT72)
   S-Adenosyl-L-homocysteine + Menaquinol 7 + NADP+ => 2-Demethylmenaquinone 7 + S-Adenosyl-L-methionine + NADPH  (cytosol)

4. 1,4-dihydroxy-2-naphthoate polyprenyltransferase (DHNAOT7), EC 2.5.1.74
   2-Demethylmenaquinone 7 + CO2 + NADH + Diphosphate => 1,4-Dihydroxy-2-naphthoate + all-trans-Heptaprenyl diphosphate + NAD+  (cytosol)

5. 1,4-dihydroxy-2-naphthoate octaprenyltransferase (DHNAOT)
   1,4-Dihydroxy-2-naphthoate + all-trans-Octaprenyl diphosphate => 2-Demethylmenaquinone 8 + CO2 + H+ + Diphosphate  (cytosol)
   Genes: 1181763.3.190.peg

6. S-adenosylmethione:2-demthylmenaquinone methyltransferase (menaquinone 8) (AMMQT8r)
   2-Demethylmenaquinone 8 + S-Adenosyl-L-methionine <=> S-Adenosyl-L-homocysteine + H+ + Menaquinone 8  (cytosol)
   Genes: 1181763.3.94.peg

7. 1,4-dihydroxy-2-naphthoate octaprenyltransferase (DHNAOT4), EC 2.5.1.74
   1,4-Dihydroxy-2-naphthoate + H+ + all-trans-Octaprenyl diphosphate => 2-Demethylmenaquinol 8 + CO2 + Diphosphate  (cytosol)

8. S-adenosylmethione:2-demthylmenaquinole methyltransferase (menaquinone 8) (AMMQLT8), EC 2.1.1.163
   2-Demethylmenaquinol 8 + S-Adenosyl-L-methionine => S-Adenosyl-L-homocysteine + H+ + Menaquinol 8  (cytosol)

9. 3-Dimethylubiquinonol 3-methyltransferase (DMQMT), EC 2.1.1.64
   2-Octaprenyl-3-methyl-5-hydroxy-6-methoxy-1,4-benzoquinol + S-Adenosyl-L-methionine => S-Adenosyl-L-homocysteine + H+ + Ubiquinol-8  (cytosol)

10. 2-octaprenyl-6-hydroxyphenol methylase (OHPHM), EC 2.1.1.222, 2.1.1.64
   2-Octaprenyl-6-hydroxyphenol + S-Adenosyl-L-methionine => 2-Octaprenyl-6-methoxyphenol + S-Adenosyl-L-homocysteine + H+  (cytosol)
   Genes: 1181763.3.3122_11.peg or 1181763.3.3122_11.peg

11. 2-octaprenyl-6-methoxyphenol hydroxylase (2OMPHH), EC 1.14.13.-
   2-Octaprenyl-6-methoxyphenol + O2 => 2-Octaprenyl-6-methoxy-1,4-benzoquinone + H2O  (cytosol)
   Genes: 1181763.3.3850.peg

12. 2-octaprenyl-6-methoxyphenol hydroxylase (anaerobic) (OMPHHX3), EC 1.14.13.-
   2-Octaprenyl-6-methoxyphenol + 2 ATP + 3 H2O + NAD+ => 2-Octaprenyl-6-methoxy-1,4-benzoquinol + 2 ADP + 3 H+ + NADH + 2 phosphate  (cytosol)

13. 2-Octaprenyl-6-methoxy-benzoquinol methylase (OMBZLM), EC 2.1.1.201
   2-Octaprenyl-6-methoxy-1,4-benzoquinol + S-Adenosyl-L-methionine => 2-Octaprenyl-3-methyl-6-methoxy- 1,4-benzoquinol + S-Adenosyl-L-homocysteine + H+  (cytosol)

14. 2-Octaprenyl-3-methyl-6-methoxy-1,4-benzoquinol hydroxylase (anaerobic) (OMMBLHX3), EC 1.14.13.-
   2-Octaprenyl-3-methyl-6-methoxy- 1,4-benzoquinol + 2 ATP + 3 H2O + NAD+ => 2-Octaprenyl-3-methyl-5-hydroxy-6-methoxy-1,4-benzoquinol + 2 ADP + 3 H+ + NADH + 2 phosphate  (cytosol)

15. Chorismate pyruvate lyase (CHRPL), EC 4.1.3.40
   chorismate => 4-hydroxybenzoate + Pyruvate  (cytosol)
   Genes: 1181763.3.303_1.peg

16. Hydroxybenzoate octaprenyltransferase (HBZOPT), EC 2.5.1.39
   4-hydroxybenzoate + all-trans-Octaprenyl diphosphate => 3-Octaprenyl-4-hydroxybenzoate + Diphosphate  (cytosol)
   Genes: 1181763.3.304_4.peg

17. Octaprenyl-hydroxybenzoate decarboxylase (OPHBDC), EC 4.1.1.-
   3-Octaprenyl-4-hydroxybenzoate + H+ => 2-Octaprenylphenol + CO2  (cytosol)
   Genes: 1181763.3.102_6.peg

18. R04987 (NOPHMO), EC 1.14.13.-
   2-Octaprenylphenol + H+ + NADPH + O2 => 2-Octaprenyl-6-hydroxyphenol + H2O + NADP+  (cytosol)
   Genes: 1181763.3.3849.peg

19. 2-Octaprenylphenol hydroxylase (anaerobic) (OPHHX3)
   2-Octaprenylphenol + 2 ATP + 3 H2O + NAD+ => 2-Octaprenyl-6-hydroxyphenol + 2 ADP + 3 H+ + NADH + 2 phosphate  (cytosol)

20. 2 succinyl 6 hydroxy 2 4 cyclohexadiene 1 carboxylate synthase (2S6HCC), EC 4.2.99.20, 2.2.1.9
   2-Oxoglutarate + H+ + Isochorismate <=> 2-Succinyl-6-hydroxy-2,4-cyclohexadiene-1-carboxylate + CO2 + Pyruvate  (cytosol)

21. O-succinylbenzoate-CoA synthase (SUCBZS), EC 4.2.1.-
   2-Succinyl-6-hydroxy-2,4-cyclohexadiene-1-carboxylate => H2O + o-Succinylbenzoate  (cytosol)
   Genes: 1181763.3.3153.peg

22. o-succinylbenzoate-CoA ligase (SUCBZL), EC 6.2.1.26
   ATP + CoA + o-Succinylbenzoate => AMP + Diphosphate + O-Succinylbenzoyl-CoA  (cytosol)
   Genes: 1181763.3.3152.peg

23. 1,4-dihydroxy-2-naphthoyl-CoA synthase (DHNAS)
   H+ + O-Succinylbenzoyl-CoA => 1,4-Dihydroxy-2-naphthoyl-CoA + H2O  (cytosol)
   Genes: A179_RS07960

24. 1,4-dihydroxy-2-naphthoyl-CoA hydrolase (NCOAH)
   1,4-Dihydroxy-2-naphthoyl-CoA + H2O => CoA + 1,4-Dihydroxy-2-naphthoate + H+  (cytosol)
   Genes: 1181763.3.2524.peg

25. naphthoate synthase (NPHS), EC 4.1.3.36
   O-Succinylbenzoyl-CoA => CoA + 1,4-Dihydroxy-2-naphthoate  (cytosol)
   Genes: 1181763.3.3154.peg

26. isochorismate synthase (ICHORS), EC 5.4.99.6
   chorismate <=> Isochorismate  (cytosol)
   Genes: 1181763.3.3157.peg

27. 2-succinyl-5-enolpyruvyl-6-hydroxy-3-cyclohexene-1-carboxylic-acid synthase (SEPHCHS), EC 2.2.1.9
   2-Oxoglutarate + H+ + Isochorismate => 2-Succinyl-5-enolpyruvyl-6-hydroxy-3-cyclohexene-1-carboxylate + CO2  (cytosol)
   Genes: 1181763.3.3156.peg

28. 2-succinyl-6-hydroxy-2,4-cyclohexadiene-1-carboxylate synthase (SHCHCS3), EC 4.2.99.20
   2-Succinyl-5-enolpyruvyl-6-hydroxy-3-cyclohexene-1-carboxylate => 2-Succinyl-6-hydroxy-2,4-cyclohexadiene-1-carboxylate + Pyruvate  (cytosol)
   Genes: 1181763.3.3155.peg